Organism: Rattus norvegicus
Category: Metabolic

Description:
A triglyceride (TG, triacylglycerol, TAG, or triacylglyceride) is an ester derived from glycerol and three fatty acids. Triglycerides are the main constituents of body fat in humans and other animals, as well as vegetable fat. They are also present in the blood to enable the bidirectional transference of adipose fat and blood glucose from the liver, and are a major component of human skin oils (Wikipedia). De novo biosynthesis of triglycerides is also known as the phosphatidic acid pathway, and it is mainly associated with the liver and adipose tissue. All membrane-localized enzymes are coloured dark green in the image. First, dihydroxyacetone phosphate (or glycerone phosphate) from glycolysis is used by the cytosolic enzyme glycerol-3-phosphate dehydrogenase [NAD(+)] to synthesize sn-glycerol 3-phosphate. Second, the mitochondrial outer membrane enzyme glycerol-3-phosphate acyltransferase esterifies an acyl-group to the sn-1 position of sn-glycerol 3-phosphate to form 1-acyl-sn-glycerol 3-phosphate (lysophosphatidic acid or LPA). The next three steps are localized to the endoplasmic reticulum membrane. The enzyme 1-acyl-sn-glycerol-3-phosphate acyltransferase converts LPA into phosphatidic acid (1,2-diacyl-sn-glycerol 3-phosphate) by esterifying an acyl-group to the sn-2 position of the glycerol backbone. Next, magnesium-dependent phosphatidate phosphatase catalyzes the conversion of phosphatidic acid into diacylglycerol. Last, the enzyme diacylglycerol O-acyltransferase synthesizes triacylglycerol from diacylglycerol and a fatty acyl-CoA.

Reactions and transport:
1. NADH + Dihydroxyacetone phosphate + Hydrogen Ion => NAD + Glycerol 3-phosphate; catalyst: Glycerol-3-phosphate dehydrogenase [NAD(+)], cytoplasmic (Gpd1l)
2. Stearoyl-CoA + Glycerol 3-phosphate => Coenzyme A + LPA(18:0/0:0); catalyst: Glycerol-3-phosphate acyltransferase 2, mitochondrial (Gpat2)
3. Transport: LPA(18:0/0:0) [Mitochondrial Outer Membrane] => LPA(18:0/0:0) [Endoplasmic Reticulum Membrane]
4. LPA(18:0/0:0) + Gondoyl-CoA => Coenzyme A + PA(18:0/20:1(11Z)); catalyst: 1-acylglycerol-3-phosphate O-acyltransferase 1
5. Water + PA(18:0/20:1(11Z)) => Phosphate + DG(18:0/20:1(11Z)/0:0); catalyst: Lipin 2
6. Docosahexaenoyl-CoA + DG(18:0/20:1(11Z)/0:0) => Coenzyme A + TG(18:0/20:1(11Z)/22:6(4Z,7Z,10Z,13Z,16Z,19Z)); catalyst: Diacylglycerol O-acyltransferase (Dgat1)

Linked pathways:
Glycolysis via Dihydroxyacetone phosphate

Proteins:
Glycerol-3-phosphate dehydrogenase [NAD(+)] (Gpd1l, D3ZAP9); Glycerol-3-phosphate acyltransferase 2, mitochondrial (Gpat2, D3ZI76); 1-acylglycerol-3-phosphate O-acyltransferase 1; Lipin 2; Diacylglycerol O-acyltransferase 1 (Dgat1, Q9ERM3)

Metabolites:
Coenzyme A; DG(18:0/20:1(11Z)/0:0); Dihydroxyacetone phosphate; Docosahexaenoyl-CoA; Glycerol 3-phosphate; Gondoyl-CoA; Hydrogen Ion; LPA(18:0/0:0); NAD; NADH; PA(18:0/20:1(11Z)); Phosphate; Stearoyl-CoA; TG(18:0/20:1(11Z)/22:6(4Z,7Z,10Z,13Z,16Z,19Z)); Water

Pathway: De Novo Triacylglycerol Biosynthesis TG(18:0/20:1(11Z)/22:6(4Z,7Z,10Z,13Z,16Z,19Z)) (SMP0089994, PW091014)